C_symbiosum (DriesClose/Validation-PaRMMoSaHN): adenosylcobalamin biosynthesis from adenosylcobinamide-GDP II
Organism: an organism or community that the file does not name
4 reactions and 1 gene.

1. alpha-ribazole 5-phosphate phosphatase, EC 3.1.3.73
   H2O + alpha-Ribazole 5'-phosphate → Phosphate + alpha-Ribazole  (cytosol)

2. Adenosylcobalamin 5'-phosphate synthase, EC 2.7.8.26
   alpha-Ribazole + Adenosylcobinamide-GDP ⇌ H+ + GMP + Calomide  (cytosol)
   Genes: NOEMGP_03135

3. adenosylcobinamide-GDP ribazoletransferase, EC 2.7.8.26
   Adenosylcobinamide-GDP + N1-(5-Phospho-alpha-D-ribosyl)-5-hydroxybenzimidazole → H+ + GMP + Coalpha-[alpha-(5-hydroxybenzimidazolyl)]-Cobeta-adenosylcobamide 5'-phosphate  (cytosol)
   Genes: NOEMGP_03135

4. adenosylcobalamin/?-ribazole phosphatase, EC 3.1.3.73
   H2O + Coalpha-[alpha-(5-hydroxybenzimidazolyl)]-Cobeta-adenosylcobamide 5'-phosphate → Phosphate + Coalpha-[alpha-(5-hydroxybenzimidazolyl)]-Cobeta-adenosylcobamide  (cytosol)